Cardiolipin Biosynthesis CL(i-15:0/i-22:0/i-22:0/a-25:0) (PW565745)

Organism: Mus musculus
Category: Metabolic
Propagated by homology from PW516142

Description
Cardiolipin (CL) is an important component of the inner mitochondrial membrane where it constitutes about 20% of the total lipid composition. It is essential for the optimal function of numerous enzymes that are involved in mitochondrial energy metabolism (Wikipedia). Cardiolipin biosynthesis occurs mainly in the mitochondria, but there also exists an alternative synthesis route for CDP-diacylglycerol that takes place in the endoplasmic reticulum. This second route may supplement this pathway. All membrane-localized enzymes are coloured dark green in the image. First, dihydroxyacetone phosphate (or glycerone phosphate) from glycolysis is used by the cytosolic enzyme glycerol-3-phosphate dehydrogenase [NAD(+)] to synthesize sn-glycerol 3-phosphate. Second, the mitochondrial outer membrane enzyme glycerol-3-phosphate acyltransferase esterifies an acyl-group to the sn-1 position of sn-glycerol 3-phosphate to form 1-acyl-sn-glycerol 3-phosphate (lysophosphatidic acid or LPA). Third, the enzyme 1-acyl-sn-glycerol-3-phosphate acyltransferase converts LPA into phosphatidic acid (PA or 1,2-diacyl-sn-glycerol 3-phosphate) by esterifying an acyl-group to the sn-2 position of the glycerol backbone. PA is then transferred to the inner mitochondrial membrane to continue cardiolipin synthesis. Fourth, magnesium-dependent phosphatidate cytidylyltransferase catalyzes the conversion of PA into CDP-diacylglycerol. Fifth, CDP-diacylglycerol--glycerol-3-phosphate 3-phosphatidyltransferase synthesizes phosphatidylglycerophosphate (PGP). Sixth, phosphatidylglycerophosphatase and protein-tyrosine phosphatase dephosphorylates PGP to form phosphatidylglycerol (PG). Last, cardiolipin synthase catalyzes the synthesis of cardiolipin by transferring a phosphatidyl group from a second CDP-diacylglycerol to PG. It requires a divalent metal cation cofactor.

Proteins
Glycerol-3-phosphate dehydrogenase [NAD(+)], cytoplasmic (Gpd1, P13707); Glycerol-3-phosphate dehydrogenase [NAD(+)], cytoplasmic (Gpd1, Q5DTS5); 1-Acyl-sn-glycerol-3-phosphate acyltransferase epsilon (Agpat5, Q9D1E8); 1-acyl-sn-glycerol-3-phosphate acyltransferase epsilon (Agpat5, Q8CGN6); Phosphatidate cytidylyltransferase 2 (Cds2, Q99L43); Phosphatidate cytidylyltransferase 2 (Cds2, Q6NSU1); CDP-diacylglycerol--glycerol-3-phosphate 3-phosphatidyltransferase, mitochondrial (Pgs1, Q8BHF7); CDP-diacylglycerol--glycerol-3-phosphate 3-phosphatidyltransferase, mitochondrial (Pgs1, Q8R4R7); Phosphatidylglycerophosphatase and protein-tyrosine phosphatase 1 (Ptpmt1, Q66GT5); Phosphatidylglycerophosphatase and protein-tyrosine phosphatase 1 (Ptpmt1, Q9D622); Glycerol-3-phosphate acyltransferase; Cardiolipin synthase

Genes in the diagram
Gpam, Crls1

Metabolites
CDP-DG(i-15:0/i-22:0); CDP-DG(i-22:0/a-25:0); Coenzyme A; Cytidine monophosphate; Cytidine triphosphate; Dihydroxyacetone phosphate; Glycerol 3-phosphate; Hydrogen Ion; Isodocosanoyl-CoA; Isopentadecanoyl-CoA; LysoPA(i-15:0/0:0); NAD; NADH; PG(16:0/16:0); Phosphate; Pyrophosphate; Water

Reactions among these elements
1. Dihydroxyacetone phosphate + NADH => Glycerol 3-phosphate + NAD; catalysed by Glycerol-3-phosphate dehydrogenase [NAD(+)], cytoplasmic (Gpd1)
2. Isopentadecanoyl-CoA + Glycerol 3-phosphate => Coenzyme A + LysoPA(i-15:0/0:0); catalysed by Glycerol-3-phosphate acyltransferase